Glycine, serine, alanine, and threonine metabolism in Streptococcus pneumoniae 459 5
Subsystem of AGORA2 Streptococcus pneumoniae 459 5, a genome-scale metabolic model of Streptococcus pneumoniae 459 5, version 2.01. It holds 12 reactions and 11 genes.

- L-aspartate + ATP -> 4-Phospho-L-aspartate + ADP in the cytosol. aspartate kinase, irreversible, encoded by 497980.3.373.peg.
- L-Aspartate 4-semialdehyde + NADP+ + phosphate <-> 4-Phospho-L-aspartate + H+ + NADPH in the cytosol. aspartate-semialdehyde dehydrogenase (EC 1.2.1.11), encoded by 497980.3.926_2.peg.
- Choline sulfate + H2O -> Choline + H+ + sulfate in the cytosol. Choline sulfate sulfohydrolase (EC 3.1.6.6), encoded by CGSSP4595_RS11855.
- L-homoserine + NAD+ <-> L-Aspartate 4-semialdehyde + H+ + NADH in the cytosol. homoserine dehydrogenase (NADH) (EC 1.1.1.3), encoded by 497980.3.1306.peg.
- L-homoserine + NADP+ <-> L-Aspartate 4-semialdehyde + H+ + NADPH in the cytosol. homoserine dehydrogenase (NADPH) (EC 1.1.1.3), encoded by 497980.3.1306.peg.
- ATP + L-homoserine -> ADP + H+ + O-phosphonato-L-homoserine(2-) in the cytosol. homoserine kinase (EC 2.7.1.39), encoded by 497980.3.1305_6.peg.
- H2O + O-phosphonato-L-homoserine(2-) -> phosphate + L-threonine in the cytosol. Threonine Synthase (EC 4.2.3.1), encoded by 497980.3.2056.peg.
- L-threonine -> 2-Oxobutanoate + Ammonium in the cytosol. L-Threonine Deaminase (EC 4.3.1.19), encoded by 497980.3.407_1.peg.
- 3-Phospho-D-glycerate + NAD+ <-> 3-phosphonatooxypyruvate(3-) + H+ + NADH in the cytosol. 3-Phospho-D-glycerateNAD+ 2-oxidoreductase (EC 1.1.1.95), no gene assigned.
- 3-phosphonatooxypyruvate(3-) + L-glutamate -> 2-Oxoglutarate + O-Phospho-L-serine in the cytosol. Phosphoserine Transaminase (EC 2.6.1.52), no gene assigned.
- H2O + O-Phospho-L-serine -> phosphate + L-serine in the cytosol. Phosphoserine Phosphatase (L-Serine) (EC 3.1.3.3), encoded by 497980.3.1033_4.peg or 497980.3.1034_4.peg or 497980.3.1231_4.peg.
- L-serine + 5,6,7,8-Tetrahydrofolate <-> Glycine + H2O + 5,10-Methylenetetrahydrofolate in the cytosol. Glycine Hydroxymethyltransferase, Reversible (EC 2.1.2.1), encoded by 497980.3.935.peg.

Genes: 497980.3.926_2.peg, 497980.3.373.peg, CGSSP4595_RS11855, 497980.3.935.peg, 497980.3.1306.peg, 497980.3.1305_6.peg, 497980.3.1033_4.peg, 497980.3.1034_4.peg, 497980.3.1231_4.peg, 497980.3.407_1.peg, 497980.3.2056.peg